Diterpenoid biosynthesis in an organism or community that the file does not name
Subsystem of Model Exported from COBRA Toolbox (emilpaulitz/PCM), a genome-scale metabolic model of an organism or community that the file does not name. It holds 6 reactions and 2 genes.

- 3 H+, proton + Geranylgeranyl_diphosphate => 9alpha-Copalyl diphosphate in the chloroplast. 9alpha-copalyl-diphosphate lyase (decyclizing) (EC 5.5.1.14), no gene assigned. Imported from aragem model, gpr from Uniprot
- 9alpha-Copalyl diphosphate => Diphosphate, Pyrophosphate + 3 H+, proton + 9beta-Pimara-7,15-diene in the chloroplast. 9alpha-copalyl-diphosphate diphosphate-lyase (9beta-pimara-7,15-diene-forming) (EC 4.2.3.35), no gene assigned. Imported from aragem model, gpr from Uniprot
- 3 H+, proton + Geranylgeranyl_diphosphate => ent-Copalyl diphosphate in the chloroplast. ent-copalyl-diphosphate lyase (EC 5.5.1.13), encoded by At4g02780. Imported from aragem model, gpr from Uniprot
- ent-Copalyl diphosphate => Diphosphate, Pyrophosphate + 3 H+, proton + (+)-Sandaracopimaradiene in the chloroplast. ent-copalyl-diphosphate diphosphate-lyase [ent-sandaracopimara-8(14),15-diene-forming] (EC 4.2.3.29), no gene assigned. Imported from aragem model, gpr from Uniprot
- ent-Copalyl diphosphate => Diphosphate, Pyrophosphate + 3 H+, proton + ent-Isokaurene in the chloroplast. ent-copalyl-diphosphate diphosphate-lyase (cyclizing, ent-isokaurene-forming) (EC 4.2.3.103), no gene assigned. Imported from aragem model, gpr from Uniprot
- ent-Copalyl diphosphate => Diphosphate, Pyrophosphate + 3 H+, proton + ent-Kaurene in the chloroplast. ent-copalyl-diphosphate diphosphate-lyase (EC 4.2.3.19), encoded by At1g79460. Imported from aragem model, gpr from Uniprot